One subsystem of Path2Models BMID000000140362, a genome-scale metabolic model of Rhodococcus sp. (strain RHA1): 25 reactions and 32 genes.
The model assigns no subsystems; reactions are grouped by the KEGG pathway of their KEGG reaction, so a group may be only a fragment of its pathway. Arrows are two-way because the pipeline did not curate directions.

1. dihydrofolate:NAD+ oxidoreductase, EC 1.5.1.3
   H(+) + NADH(2-) + folate <-> dihydrofolate(2-) + NAD(+)  (intracellular)
   Genes: RHA1_ro02249
   KEGG R02235

2. 5,6,7,8-tetrahydrofolate:NAD+ oxidoreductase, EC 1.5.1.3
   H(+) + NADH(2-) + dihydrofolate(2-) <-> (6S)-5,6,7,8-tetrahydrofolate + NAD(+)  (intracellular)
   Genes: RHA1_ro02249
   KEGG R00936

3. 5,6,7,8-tetrahydrofolate:NAD+ oxidoreductase, EC 1.5.1.3
   2 H(+) + 2 NADH(2-) + folate <-> (6S)-5,6,7,8-tetrahydrofolate + 2 NAD(+)  (intracellular)
   Genes: RHA1_ro02249
   KEGG R00937

4. 5,6,7,8-tetrahydrofolate:NADP+ oxidoreductase, EC 1.5.1.3
   H(+) + dihydrofolate(2-) + NADPH <-> NADP(+) + (6S)-5,6,7,8-tetrahydrofolate  (intracellular)
   Genes: RHA1_ro02249 or MetaCyc_GJJ1_4177_MONOMER or MetaCyc_GJJ1_2247_MONOMER
   KEGG R00939

5. dihydrofolate:NADP+ oxidoreductase, EC 1.5.1.3
   H(+) + NADPH + folate <-> dihydrofolate(2-) + NADP(+)  (intracellular)
   Genes: RHA1_ro02249
   KEGG R02236

6. 7,8-dihydropteroate:L-glutamate ligase (ADP-forming), EC 6.3.2.12, 6.3.2.17
   H(+) + dihydrofolate(2-) + ADP + phosphate <-> ATP + L-glutamate + 7,8-dihydropteroate  (intracellular)
   Genes: RHA1_ro01317
   KEGG R02237

7. 2-amino-4-hydroxy-6-hydroxymethyl-7,8-dihydropteridine-diphosphate:4-aminobenzoate 2-amino-4-hydroxydihydropteridine-6-methenyltransferase, EC 2.5.1.15
   2-Amino-4-hydroxy-6-hydroxymethyl-7,8-dihydropteridine diphosphate + 4-aminobenzoate <-> diphosphate(3-) + 7,8-dihydropteroate  (intracellular)
   Genes: RHA1_ro01825 or RHA1_ro04409 or RHA1_ro05968 or MetaCyc_GJJ1_1823_MONOMER or MetaCyc_GJJ1_4406_MONOMER or MetaCyc_GJJ1_5965_MONOMER
   KEGG R03067

8. 2-amino-4-hydroxy-6-hydroxymethyl-7,8-dihydropteridine:4-aminobenzoate 2-amino-4-hydroxydihydropteridine-6-methenyltransferase, EC 2.5.1.15
   H2O + 7,8-dihydropteroate <-> 4-aminobenzoate + 2-amino-6-(hydroxymethyl)-7,8-dihydropteridin-4-ol  (intracellular)
   Genes: RHA1_ro01825 or RHA1_ro04409 or RHA1_ro05968
   KEGG R03066

9. ATP:2-amino-4-hydroxy-6-hydroxymethyl-7,8-dihydropteridine 6'-pyrophosphotransferase, EC 2.7.6.3
   H(+) + 2-Amino-4-hydroxy-6-hydroxymethyl-7,8-dihydropteridine diphosphate + AMP <-> ATP + 2-amino-6-(hydroxymethyl)-7,8-dihydropteridin-4-ol  (intracellular)
   Genes: RHA1_ro04411 or MetaCyc_GJJ1_4408_MONOMER
   KEGG R03503

10. 2-amino-4-hydroxy-6-(D-erythro-1,2,3-trihydroxypropyl)-7,8-dihydropteridine glycolaldehyde-lyase, EC 4.1.2.25
   7,8-dihydroneopterin <-> glycolaldehyde + 2-amino-6-(hydroxymethyl)-7,8-dihydropteridin-4-ol  (intracellular)
   Genes: RHA1_ro04410 or MetaCyc_GJJ1_4407_MONOMER
   KEGG R03504

11. 4-amino-4-deoxychorismate pyruvate-lyase, EC 4.1.3.38
   H(+) + pyruvate + 4-aminobenzoate <-> 4-amino-4-deoxychorismate(1-)  (intracellular)
   Genes: RHA1_ro01826 or RHA1_ro04846 or MetaCyc_GJJ1_4843_MONOMER
   KEGG R05553

12. chorismate:L-glutamine aminotransferase, EC 2.6.1.85
   chorismate(2-) + L-glutamine zwitterion <-> 4-amino-4-deoxychorismate(1-) + L-glutamate  (intracellular)
   Genes: RHA1_ro03695 or RHA1_ro06106 or RHA1_ro06665 or MetaCyc_GJJ1_5354_MONOMER or MetaCyc_GJJ1_5831_MONOMER or MetaCyc_GJJ1_6885_MONOMER or MetaCyc_GJJ1_3692_MONOMER or MetaCyc_GJJ1_6662_MONOMER
   KEGG R01716

13. Tetrahydrofolyl-[Glu](n):L-glutamate gamma-ligase (ADP-forming), EC 6.3.2.17
   Tetrahydrofolyl-[Glu](n) + ATP + L-glutamate <-> Tetrahydrofolyl-[Glu](n) + ADP + phosphate  (intracellular)
   Genes: RHA1_ro01317
   KEGG R04241

14. Tetrahydrofolate:L-glutamate gamma-ligase (ADP-forming), EC 6.3.2.17
   ATP + (6S)-5,6,7,8-tetrahydrofolate + L-glutamate <-> a tetrahydrofolate-glutamate + ADP + phosphate  (intracellular)
   Genes: RHA1_ro01317
   KEGG R00942

15. GTP 8,9-lyase (cyclic pyranopterin monophosphate-forming), EC 4.1.99.18
   H2O + GTP <-> diphosphate(3-) + cyclic pyranopterin monophosphate hydrate  (intracellular)
   Genes: RHA1_ro06427 or RHA1_ro06429
   KEGG R09394

16. R09395
   cyclic pyranopterin monophosphate hydrate + 2 a sulfur acceptor <-> Molybdopterin  (intracellular)
   Genes: RHA1_ro06426
   KEGG R09395

17. R04638, EC 3.6.1.-, 3.6.1.n4
   H2O + 7,8-dihydroneopterin 3'-triphosphate(4-) <-> H(+) + diphosphate(3-) + 7,8-dihydroneopterin 3'-phosphate(2-)  (intracellular)
   KEGG R04638

18. R04621, EC 3.6.1.-
   phosphate + 7,8-dihydroneopterin <-> 7,8-dihydroneopterin 3'-phosphate(2-) + H2O  (intracellular)
   KEGG R04621

19. 5,6,7,8-tetrahydrofolate:NADP+ oxidoreductase, EC 1.5.1.3
   2 H(+) + 2 NADPH + folate <-> 2 NADP(+) + (6S)-5,6,7,8-tetrahydrofolate  (intracellular)
   Genes: RHA1_ro02249
   KEGG R00940

20. 7-aminomethyl-7-carbaguanine:NADP+ oxidoreductase, EC 1.7.1.13
   3 H(+) + 7-cyano-7-deazaguanine + 2 NADPH <-> 7-ammoniomethyl-7-deazaguanine + 2 NADP(+)  (intracellular)
   KEGG R07605

21. 2-Amino-4-hydroxy-6-(erythro-1,2,3-trihydroxypropyl) dihydropteridine triphosphate hydrolase, EC 3.5.4.16
   H(+) + H2O + 7,8-dihydroneopterin 3'-triphosphate(4-) <-> 2,5-Diamino-6-(5'-triphosphoryl-3',4'-trihydroxy-2'-oxopentyl)- amino-4-oxopyrimidine  (intracellular)
   Genes: RHA1_ro04408 or RHA1_ro08281 or RHA1_ro10349
   KEGG R04639

22. 2,5-Diaminopyrimidine nucleoside triphosphate mutase, EC 3.5.4.16
   H(+) + triaminopyrimidine triphosphate <-> 2,5-Diamino-6-(5'-triphosphoryl-3',4'-trihydroxy-2'-oxopentyl)- amino-4-oxopyrimidine  (intracellular)
   Genes: RHA1_ro04408 or RHA1_ro08281 or RHA1_ro10349
   KEGG R05048

23. GTP 8,9-hydrolase, EC 3.5.4.16
   H(+) + H2O + GTP <-> Formamidopyrimidine nucleoside triphosphate  (intracellular)
   Genes: RHA1_ro04408 or RHA1_ro08281 or RHA1_ro10349
   KEGG R00428

24. formamidopyrimidine nucleoside triphosphate amidohydrolase, EC 3.5.4.16
   H2O + Formamidopyrimidine nucleoside triphosphate <-> 2 H(+) + formate + triaminopyrimidine triphosphate  (intracellular)
   Genes: RHA1_ro04408 or RHA1_ro08281 or RHA1_ro10349
   KEGG R05046

25. 2-Amino-4-hydroxy-6-(erythro-1,2,3-trihydroxypropyl) dihydropteridine triphosphate phosphohydrolase (alkaline optimum), EC 3.1.3.1
   3 H2O + 7,8-dihydroneopterin 3'-triphosphate(4-) <-> 2 H(+) + 3 phosphate + 7,8-dihydroneopterin  (intracellular)
   Genes: RHA1_ro05554
   KEGG R04620

Genes: RHA1_ro02249, MetaCyc_GJJ1_4177_MONOMER, MetaCyc_GJJ1_2247_MONOMER, RHA1_ro03695, RHA1_ro06106, RHA1_ro06665, MetaCyc_GJJ1_5354_MONOMER, MetaCyc_GJJ1_5831_MONOMER, MetaCyc_GJJ1_6885_MONOMER, MetaCyc_GJJ1_3692_MONOMER, MetaCyc_GJJ1_6662_MONOMER, RHA1_ro01826, RHA1_ro04846, MetaCyc_GJJ1_4843_MONOMER, RHA1_ro01317, RHA1_ro01825, RHA1_ro04409, RHA1_ro05968, MetaCyc_GJJ1_1823_MONOMER, MetaCyc_GJJ1_4406_MONOMER, MetaCyc_GJJ1_5965_MONOMER, RHA1_ro04411, MetaCyc_GJJ1_4408_MONOMER, RHA1_ro04410, MetaCyc_GJJ1_4407_MONOMER, RHA1_ro04408, RHA1_ro08281, RHA1_ro10349, RHA1_ro05554, RHA1_ro06427, RHA1_ro06429, RHA1_ro06426

Subsystem: Folate biosynthesis